# Mismatch repair - Burkholderia mallei 23344
KEGG pathway bmal03430
Organism: Burkholderia mallei 23344 (Prokaryotes > Bacteria > Betaproteobacteria > Burkholderia)
The steps and any description are KEGG's general ones. This genome's genes are matched to them by orthology.
Class: Genetic Information Processing > Replication and repair

DNA mismatch repair (MMR) is a highly conserved biological pathway that plays a key role in maintaining genomic stability. MMR corrects DNA mismatches generated during DNA replication, thereby preventing mutations from becoming permanent in dividing cells. MMR also suppresses homologous recombination and was recently shown to play a role in DNA damage signaling. Defects in MMR are associated with genome-wide instability, predisposition to certain types of cancer including HNPCC, resistance to certain chemotherapeutic agents, and abnormalities in meiosis and sterility in mammalian systems. The Escherichia coli MMR pathway has been extensively studied and is well characterized. In E. coli, the mismatch-activated MutS-MutL-ATP complex licenses MutH to incise the nearest unmethylated GATC sequence. UvrD and an exonuclease generate a gap. This gap is filled by pol III and DNA ligase. The GATC sites are then methylated by Dam. Several human MMR proteins have been identified based on their homology to E. coli MMR proteins. These include human homologs of MutS and MutL. Although E. coli MutS and MutL proteins are homodimers, human MutS and MutL homologs are heterodimers. The role of hemimethylated dGATC sites as a signal for strand discrimination is not conserved from E. coli to human. Human MMR is presumed to be nick-directed in vivo, and is thought to discriminate daughter and template strands using a strand-specific nick.

## Genes
mutS (DM55_308): DNA mismatch repair protein MutS [K03555]
mutL (DM55_1469): DNA mismatch repair MutL family protein [K03572]
DM55_2145: hypothetical protein [K03657; EC 5.6.2.4]
xseA (DM55_389): exodeoxyribonuclease VII, large subunit [K03601; EC 3.1.11.6]
xseB (DM55_3410): exodeoxyribonuclease VII, small subunit [K03602; EC 3.1.11.6]
recJ (DM55_336): single-stranded-DNA-specific exonuclease RecJ [K07462; EC 3.1.-.-]
ssb (DM55_1102): single-stranded DNA-binding family protein [K03111]
dnaE (DM55_2526): DNA polymerase III, alpha subunit [K02337; EC 2.7.7.7]
dnaN (DM55_401): DNA polymerase III, beta subunit [K02338; EC 2.7.7.7]
dnaX (DM55_3): DNA polymerase III, subunit gamma and tau [K02343; EC 2.7.7.7]
holA (DM55_645): DNA polymerase III, delta subunit [K02340; EC 2.7.7.7]
holB (DM55_62): DNA polymerase III, delta' subunit [K02341; EC 2.7.7.7]
dnaQ (DM55_2735): DNA polymerase III, epsilon subunit [K02342; EC 2.7.7.7]
DM55_2035: DNA polymerase III chi subunit, HolC family protein [K02339; EC 2.7.7.7]
ligA (DM55_210): DNA ligase, NAD-dependent [K01972; EC 6.5.1.2]
